Cardiolipin Biosynthesis CL(10:0/15:0/a-17:0/i-21:0) (SMP0177996, PW179688)

Organism: Homo sapiens
Category: Metabolite Pathway / Metabolic

Reactions among these elements:
1. Dihydroxyacetone phosphate + NADH => Glycerol 3-phosphate + NAD; catalysed by Glycerol-3-phosphate dehydrogenase [NAD(+)], cytoplasmic (GPD1)
2. Decanoyl-CoA + Glycerol 3-phosphate => Coenzyme A + LysoPA(10:0/0:0); catalysed by Glycerol-3-phosphate acyltransferase (GPAM), glycerol-3-phosphate acyltransferase
3. LysoPA(10:0/0:0) + Pentadecanoyl-CoA => Coenzyme A + PA(10:0/15:0); catalysed by 1-Acyl-sn-glycerol-3-phosphate acyltransferase epsilon

Proteins:
Glycerol-3-phosphate dehydrogenase [NAD(+)], cytoplasmic (GPD1, P21695); 1-Acyl-sn-glycerol-3-phosphate acyltransferase epsilon (AGPAT5, Q9NUQ2); Phosphatidate cytidylyltransferase 2 (CDS2, O95674); CDP-diacylglycerol--glycerol-3-phosphate 3-phosphatidyltransferase, mitochondrial (PGS1, Q32NB8); Phosphatidylglycerophosphatase and protein-tyrosine phosphatase 1 (PTPMT1, Q8WUK0); Cardiolipin synthase (CRLS1, Q9UJA2); Glycerol-3-phosphate acyltransferase

Genes in the diagram:
GPAM

Metabolites:
CDP-DG(10:0/15:0); CDP-DG(a-17:0/i-21:0); Coenzyme A; Cytidine monophosphate; Cytidine triphosphate; Decanoyl-CoA; Dihydroxyacetone phosphate; Glycerol 3-phosphate; Hydrogen Ion; LysoPA(10:0/0:0); NAD; NADH; PA(10:0/15:0); Pentadecanoyl-CoA; PG(16:0/16:0); PGP(10:0/15:0); Phosphate; Pyrophosphate; Water

Description:
Cardiolipin (CL) is an important component of the inner mitochondrial membrane where it constitutes about 20% of the total lipid composition. It is essential for the optimal function of numerous enzymes that are involved in mitochondrial energy metabolism (Wikipedia). Cardiolipin biosynthesis occurs mainly in the mitochondria, but there also exists an alternative synthesis route for CDP-diacylglycerol that takes place in the endoplasmic reticulum. This second route may supplement this pathway. All membrane-localized enzymes are coloured dark green in the image. First, dihydroxyacetone phosphate (or glycerone phosphate) from glycolysis is used by the cytosolic enzyme glycerol-3-phosphate dehydrogenase [NAD(+)] to synthesize sn-glycerol 3-phosphate. Second, the mitochondrial outer membrane enzyme glycerol-3-phosphate acyltransferase esterifies an acyl-group to the sn-1 position of sn-glycerol 3-phosphate to form 1-acyl-sn-glycerol 3-phosphate (lysophosphatidic acid or LPA). Third, the enzyme 1-acyl-sn-glycerol-3-phosphate acyltransferase converts LPA into phosphatidic acid (PA or 1,2-diacyl-sn-glycerol 3-phosphate) by esterifying an acyl-group to the sn-2 position of the glycerol backbone. PA is then transferred to the inner mitochondrial membrane to continue cardiolipin synthesis. Fourth, magnesium-dependent phosphatidate cytidylyltransferase catalyzes the conversion of PA into CDP-diacylglycerol. Fifth, CDP-diacylglycerol--glycerol-3-phosphate 3-phosphatidyltransferase synthesizes phosphatidylglycerophosphate (PGP). Sixth, phosphatidylglycerophosphatase and protein-tyrosine phosphatase dephosphorylates PGP to form phosphatidylglycerol (PG). Last, cardiolipin synthase catalyzes the synthesis of cardiolipin by transferring a phosphatidyl group from a second CDP-diacylglycerol to PG. It requires a divalent metal cation cofactor.

References:
PMID 16678169, PMID 21173190, PMID 22409430, PMID 16460752, PMID 24549054, PMID 7772607, PMID 14702039, PMID 17974005